One subsystem of AGORA2 Escherichia coli O104 H4 str 11 4632 C2, a genome-scale metabolic model of Escherichia coli O104 H4 str 11 4632 C2, version 2.01: 13 reactions and 11 genes.

1. ATP:Pantothenate 4-Phosphotransferase, EC 2.7.1.33
   ATP + pantetheine <=> ADP + H+ + Pantetheine 4-phosphate  (cytosol)
   Genes: 1068618.3.1184_7.peg

2. Phosphopantetheine Adenylyltransferase (Ec 2.7.7.3)
   ATP + H+ + Pantetheine 4-phosphate => Dephospho-CoA + Diphosphate  (cytosol)
   Genes: 1068618.3.783_15.peg

3. Dephospho Coenzyme A Kinase, EC 2.7.1.24
   ATP + Dephospho-CoA => ADP + CoA + H+  (cytosol)
   Genes: 1068618.3.1788_12.peg

4. 2 dehydropantoate formaldehyde lyase 3 methyl 2 oxobutanoate forming
   2-Dehydropantoate <=> 3-methyl-2-oxobutanoate + formaldehyde  (cytosol)
   Genes: EULG_RS19345

5. 3-methyl-2-oxobutanoate hydroxymethyltransferase, EC 2.1.2.11
   3-methyl-2-oxobutanoate + H2O + 5,10-Methylenetetrahydrofolate => 2-Dehydropantoate + 5,6,7,8-Tetrahydrofolate  (cytosol)
   Genes: 1068618.3.1819.peg

6. 2-dehydropantoate 2-reductase, EC 1.1.1.169
   2-Dehydropantoate + H+ + NADPH => NADP+ + (R)-Pantoate  (cytosol)
   Genes: 1068618.3.2139.peg

7. pantothenate synthase, EC 6.3.2.1
   beta-alanine + ATP + (R)-Pantoate => AMP + H+ + (R)-Pantothenate + Diphosphate  (cytosol)
   Genes: 1068618.3.1818.peg

8. Pantothenate Kinase, EC 2.7.1.33
   ATP + (R)-Pantothenate => D-4-Phosphopantothenate + ADP + H+  (cytosol)
   Genes: 1068618.3.1184_7.peg

9. Phosphopantothenate-Cysteine Ligase, EC 6.3.2.-, 6.3.2.5
   D-4-Phosphopantothenate + ATP + L-cysteine => N-((R)-4-Phosphopantothenoyl)-L-cysteine + AMP + H+ + Diphosphate  (cytosol)
   Genes: EULG_RS21450

10. Phosphopantothenoylcysteine Decarboxylase, EC 4.1.1.36
   N-((R)-4-Phosphopantothenoyl)-L-cysteine + H+ => CO2 + Pantetheine 4-phosphate  (cytosol)
   Genes: 1068618.3.788.peg

11. (R)-4-Phosphopantothenate:L-Cysteine Ligase Ec:6.3.2.5
   D-4-Phosphopantothenate + CTP + L-cysteine => N-((R)-4-Phosphopantothenoyl)-L-cysteine + CMP + H+ + Diphosphate  (cytosol)
   Genes: 1068618.3.788.peg

12. acyl-carrier protein synthase, EC 2.7.8.7
   apoprotein + CoA => acyl carrier protein + H+ + adenosine 3,5-bismonophosphate(4-)  (cytosol)
   Genes: EULG_RS02770

13. [acyl-carrier-protein] phosphodiesterase, EC 3.1.4.14
   acyl carrier protein + H2O => apoprotein + H+ + Pantetheine 4-phosphate  (cytosol)
   Genes: EULG_RS15200

Subsystem: CoA synthesis